glucosinolate biosynthesis from tyrosine in an organism or community that the file does not name
Subsystem of miBC2022_Adlercreutzia_aquisgranensis_DSM108611-draft (thh32/MiMiC2), a genome-scale metabolic model of an organism or community that the file does not name. It holds 7 reactions and 1 gene.

reaction | equation | compartment | EC | gene rule | PMID
rxn00566_c0: L-Cysteine hydrogen-sulfide-lyase (deaminating; pyruvate-forming) | H2O + L-Cysteine => Pyruvate + H+ + NH3 + H2S | cytosol | 4.4.1.13, 4.4.1.6, 4.4.1.8 | NODE_3_length_224018_cov_390.624977_102018_100798 | -
rxn01735_c0: L-Cystine L-Cysteine-lyase (deaminating) | H2O + L-Cystine <=> Pyruvate + NH3 + Thiocysteine | cytosol | 4.4.1.13, 4.4.1.6, 4.4.1.8 | NODE_3_length_224018_cov_390.624977_102018_100798 | -
rxn00950_c0: Cystathionine L-homocysteine-lyase (deaminating) | H2O + Cystathionine => Pyruvate + NH3 + Homocysteine | cytosol | 4.4.1.13, 4.4.1.6, 4.4.1.8 | NODE_3_length_224018_cov_390.624977_102018_100798 | -
rxn03379_c0: Selenocystathionine L-homocysteine-lyase (deaminating) | H2O + Selenocystathionine => Pyruvate + NH3 + Selenohomocysteine | cytosol | 4.4.1.13, 4.4.1.6, 4.4.1.8 | NODE_3_length_224018_cov_390.624977_102018_100798 | -
rxn06282_c0: S-Alkyl-L-cysteine alkylthiol-lyase (deaminating) | H+ + H2O + S-Alkyl-L-cysteine => Pyruvate + NH3 + Alkyl thiol | cytosol | 4.4.1.13, 4.4.1.6, 4.4.1.8 | NODE_3_length_224018_cov_390.624977_102018_100798 | -
rxn06404_c0: RS-CH2-CH(NH3+)COO- thiol-lyase (deaminating) | H+ + H2O + S-Aryl-L-cysteine => Pyruvate + NH3 + RSH | cytosol | 4.4.1.13, 4.4.1.6, 4.4.1.8 | NODE_3_length_224018_cov_390.624977_102018_100798 | -
rxn15166_c0: L-cystathionine L-homocysteine-lyase (deaminating; pyruvate-forming) | H2O + (2R)-2-azaniumyl-4-{[(2R)-2-azaniumyl-2-carboxylatoethyl]sulfanyl}butanoate => Pyruvate + NH3 + Homocysteine | cytosol | 4.4.1.13, 4.4.1.6, 4.4.1.8 | NODE_3_length_224018_cov_390.624977_102018_100798 | -